One subsystem of Path2Models BMID000000142603, a genome-scale metabolic model of Cyanobium gracile (strain ATCC 27147 / PCC 6307): 1 reaction and 1 gene.
The model assigns no subsystems; reactions are grouped by the KEGG pathway of their KEGG reaction, so a group may be only a fragment of its pathway. Arrows are two-way because the pipeline did not curate directions.

1. chorismate hydroxymutase, EC 5.4.4.2, 5.4.99.6
   chorismate(2-) <-> isochorismate(2-)  (intracellular)
   Genes: Cyagr_2841

Subsystem: Biosynthesis of siderophore group nonribosomal peptides